One subsystem of AGORA2 Escherichia coli KTE125, a genome-scale metabolic model of Escherichia coli KTE125, version 2.01: 13 reactions and 11 genes.

1. ATP:Pantothenate 4-Phosphotransferase, EC 2.7.1.33
   ATP + pantetheine <-> ADP + H+ + Pantetheine 4-phosphate  (cytosol)
   Genes: 1169382.3.4388_7.peg

2. Phosphopantetheine Adenylyltransferase (Ec 2.7.7.3)
   ATP + H+ + Pantetheine 4-phosphate -> Dephospho-CoA + Diphosphate  (cytosol)
   Genes: 1169382.3.4041_15.peg

3. Dephospho Coenzyme A Kinase, EC 2.7.1.24
   ATP + Dephospho-CoA -> ADP + CoA + H+  (cytosol)
   Genes: 1169382.3.150_12.peg

4. 2 dehydropantoate formaldehyde lyase 3 methyl 2 oxobutanoate forming
   2-Dehydropantoate <-> 3-methyl-2-oxobutanoate + formaldehyde  (cytosol)
   Genes: WIO_RS02045

5. 3-methyl-2-oxobutanoate hydroxymethyltransferase, EC 2.1.2.11
   3-methyl-2-oxobutanoate + H2O + 5,10-Methylenetetrahydrofolate -> 2-Dehydropantoate + 5,6,7,8-Tetrahydrofolate  (cytosol)
   Genes: 1169382.3.182.peg

6. 2-dehydropantoate 2-reductase, EC 1.1.1.169
   2-Dehydropantoate + H+ + NADPH -> NADP+ + (R)-Pantoate  (cytosol)
   Genes: 1169382.3.498.peg

7. pantothenate synthase, EC 6.3.2.1
   beta-alanine + ATP + (R)-Pantoate -> AMP + H+ + (R)-Pantothenate + Diphosphate  (cytosol)
   Genes: 1169382.3.181.peg

8. Pantothenate Kinase, EC 2.7.1.33
   ATP + (R)-Pantothenate -> D-4-Phosphopantothenate + ADP + H+  (cytosol)
   Genes: 1169382.3.4388_7.peg

9. Phosphopantothenate-Cysteine Ligase, EC 6.3.2.-, 6.3.2.5
   D-4-Phosphopantothenate + ATP + L-cysteine -> N-((R)-4-Phosphopantothenoyl)-L-cysteine + AMP + H+ + Diphosphate  (cytosol)
   Genes: WIO_RS03860

10. Phosphopantothenoylcysteine Decarboxylase, EC 4.1.1.36
   N-((R)-4-Phosphopantothenoyl)-L-cysteine + H+ -> CO2 + Pantetheine 4-phosphate  (cytosol)
   Genes: 1169382.3.4046.peg

11. (R)-4-Phosphopantothenate:L-Cysteine Ligase Ec:6.3.2.5
   D-4-Phosphopantothenate + CTP + L-cysteine -> N-((R)-4-Phosphopantothenoyl)-L-cysteine + CMP + H+ + Diphosphate  (cytosol)
   Genes: 1169382.3.4046.peg

12. acyl-carrier protein synthase, EC 2.7.8.7
   apoprotein + CoA -> acyl carrier protein + H+ + adenosine 3,5-bismonophosphate(4-)  (cytosol)
   Genes: WIO_RS09715

13. [acyl-carrier-protein] phosphodiesterase, EC 3.1.4.14
   acyl carrier protein + H2O -> apoprotein + H+ + Pantetheine 4-phosphate  (cytosol)
   Genes: WIO_RS23330

Subsystem: CoA synthesis